Threonine and Lysine Metabolism in Bacteroides fragilis 638R
Subsystem of Bacteroides fragilis 638R (maitevs/proyecto_redes), a genome-scale metabolic model of Bacteroides fragilis 638R. It holds 10 reactions and 11 genes.
The model file names no subsystems; reactions are grouped by the subsystem or pathway that their identifiers have in BiGG, VMH, KEGG or MetaCyc, so a group may be only a fragment of its pathway.

- L-2-amino-3-oxobutanoic acid + H+ → Ammonioacetone + CO2 in the cytosol. L-2-amino-3-oxobutanoate decarboxylation (spontaneous) (EC 1.1.1.381), no gene assigned.
- LL-2,6-Diaminoheptanedioate ⇌ Meso-2,6-Diaminoheptanedioate in the cytosol. Diaminopimelate Epimerase (EC 5.1.1.7), encoded by 862962.26.peg.2749.
- Meso-2,6-Diaminoheptanedioate + H+ → CO2 + L-lysine in the cytosol. Diaminopimelate Decarboxylase (EC 4.1.1.20), encoded by 862962.26.peg.2982.
- L-lysine ⇌ (3S)-3,6-Diaminohexanoate in the cytosol. Lysine 2,3-aminomutase (EC 5.4.3.2), encoded by 862962.26.peg.3537.
- L-homoserine + NADP+ ⇌ L-Aspartate 4-semialdehyde + H+ + NADPH in the cytosol. Homoserine dehydrogenase (NADPH) (EC 1.1.1.3), encoded by 862962.26.peg.623.
- L-Aspartate 4-semialdehyde + NADP+ + phosphate ⇌ 4-Phospho-L-aspartate + H+ + NADPH in the cytosol. Aspartate-semialdehyde dehydrogenase (EC 1.2.1.11), encoded by 862962.26.peg.458.
- L-Aspartate 4-semialdehyde + Pyruvate → 2,3-Dihydrodipicolinate + H+ + 2 H2O in the cytosol. Dihydrodipicolinate synthase, encoded by 862962.26.peg.2507 or 862962.26.peg.3945.
- 2,3-Dihydrodipicolinate + H+ + NADPH → NADP+ + 2,3,4,5-Tetrahydrodipicolinate in the cytosol. Dihydrodipicolinate reductase (NADPH) (EC 1.3.1.26), encoded by 862962.26.peg.133.
- ATP-energy + L-homoserine → ADP + H+ + O-phosphonato-L-homoserine(2-) in the cytosol. Homoserine kinase (EC 2.7.1.39), encoded by 862962.26.peg.2677 or 862962.26.peg.624.
- H2O + O-phosphonato-L-homoserine(2-) → phosphate + L-threonine in the cytosol. Threonine Synthase (EC 4.2.3.1), encoded by 862962.26.peg.625.

Genes: 862962.26.peg.3537, 862962.26.peg.458, 862962.26.peg.2982, 862962.26.peg.2749, 862962.26.peg.133, 862962.26.peg.2507, 862962.26.peg.3945, 862962.26.peg.623, 862962.26.peg.2677, 862962.26.peg.624, 862962.26.peg.625